One subsystem of Pseudomonas putida KT2440 SEED model (ModelSEED/ProjectNotebooks), a genome-scale metabolic model of Pseudomonas putida KT2440: 17 reactions and 14 genes.
The model file names no subsystems; reactions are grouped by the subsystem or pathway that their identifiers have in BiGG, VMH, KEGG or MetaCyc, so a group may be only a fragment of its pathway.

1. benzoate 1,2-dioxygenase, EC 1.14.12.-
   NADH + O2 + H+ + m-toluate -> NAD + 1,2-Dihydroxy-3-methylcyclohexa-3,5-dienecarboxylate  (cytosol)
   Genes: pWW0_102 and pWW0_101 and pWW0_100

2. 1,6-dihydroxy-5-methylcyclohexa-2,4-dienecarboxylate:NAD+, EC 1.3.1.-
   NAD + 1,2-Dihydroxy-3-methylcyclohexa-3,5-dienecarboxylate -> NADH + CO2 + 3-Methylcatechol  (cytosol)
   Genes: pWW0_099

3. 3-Methylcatechol:oxygen 2,3-oxidoreductase(decyclizing), EC 1.13.11.2
   O2 + 3-Methylcatechol -> H+ + 2-Hydroxy-6-oxo-hept-2,4-dienoate  (cytosol)
   Genes: pWW0_097

4. 2-hydroxymuconic semi-aldehyde (m-xylene), EC 3.7.1.-
   H2O + 2-Hydroxy-6-oxo-hept-2,4-dienoate -> Acetate + H+ + Oxopent-4-enoate  (cytosol)
   Genes: pWW0_095

5. toluene monooxygenase (pWW0), EC 1.14.13.-
   NADH + O2 + H+ + m-Xylene -> H2O + NAD + 3-methylbenzylalcohol  (cytosol)
   Genes: pWW0_129 and pWW0_130

6. Benzyl alcohol dehydrogenase, EC 1.1.1.90
   NAD + 3-methylbenzylalcohol -> NADH + H+ + m-Tolualdehyde  (cytosol)
   Genes: pWW0_128

7. benzoate 1,2-dioxygenase, EC 1.14.12.-
   NADH + O2 + H+ + Toluate -> NAD + 4-Methylcyclohexa-3,5-diene-1,2-cis-diol-1-carboxylic acid  (cytosol)
   Genes: pWW0_102 and pWW0_101 and pWW0_100

8. cis-1,2-Dihydroxy-4-methylcyclohexa-3,5-diene-1-carboxylate:NAD+, EC 1.3.1.67
   NAD + 4-Methylcyclohexa-3,5-diene-1,2-cis-diol-1-carboxylic acid -> NADH + CO2 + 4-Methylcatechol  (cytosol)
   Genes: pWW0_099

9. 4-Methylcatechol:oxygen 2,3-oxidoreductase(decyclizing), EC 1.13.11.2
   O2 + 4-Methylcatechol -> H+ + 2-Hydroxy-5-methyl-cis,cis-muconic semialdehyde  (cytosol)
   Genes: pWW0_097

10. 2-Hydroxymuconate semialdehyde, EC 1.2.1.32
   H2O + NAD + 2-Hydroxy-5-methyl-cis,cis-muconic semialdehyde -> NADH + 2 H+ + 2-Hydroxy-5-methyl-cis,cis-muconate  (cytosol)
   Genes: pWW0_096

11. 2-Hydroxy-5-methyl-cis,cis-muconate 2-Oxo-5-methyl-cis-muconate, EC 5.3.2.-
   2-Hydroxy-5-methyl-cis,cis-muconate <-> 2-Oxo-5-methyl-cis-muconate  (cytosol)
   Genes: pWW0_090

12. 2-Oxo-5-methyl-cis-muconate carboxy-lyase, EC 4.1.1.77
   H+ + 2-Oxo-5-methyl-cis-muconate -> CO2 + 2-Hydroxy-cis-hex-2,4-dienoate  (cytosol)
   Genes: pWW0_091

13. 4-Hydroxy-2-oxohexanoate hydro-lyase, EC 4.2.1.80
   H2O + 2-Hydroxy-cis-hex-2,4-dienoate -> 4-Hydroxy-2-oxohexanoate  (cytosol)
   Genes: pWW0_094

14. 4-hydroxy-2-oxopentanoate aldolase(p-xylene), EC 4.1.3.-
   4-Hydroxy-2-oxohexanoate -> Pyruvate + Propanal  (cytosol)
   Genes: pWW0_092

15. 2-Hydroxy-5-methyl-cis,cis-muconic-semialdehyde formylhydrolase, EC 3.7.1.9
   H2O + 2-Hydroxy-5-methyl-cis,cis-muconic semialdehyde -> Formate + H+ + 2-Hydroxy-cis-hex-2,4-dienoate  (cytosol)
   Genes: pWW0_095

16. toluene monooxygenase (pWW0), EC 1.14.13.-
   NADH + O2 + H+ + p-Xylene -> H2O + NAD + 4-Tolylcarbinol  (cytosol)
   Genes: pWW0_129 and pWW0_130

17. 4-Methylbenzyl alcohol:NAD+ oxidoreductase, EC 1.1.1.90
   NAD + 4-Tolylcarbinol -> NADH + H+ + p-Tolualdehyde  (cytosol)
   Genes: pWW0_128

Subsystem: Xylene degradation